One subsystem of Path2Models BMID000000142250, a genome-scale metabolic model of Escherichia coli O55:H7 str. RM12579: 12 reactions and 10 genes.
The model assigns no subsystems; reactions are grouped by the KEGG pathway of their KEGG reaction, so a group may be only a fragment of its pathway. Arrows are two-way because the pipeline did not curate directions.

1. ATP:FMN adenylyltransferase, EC 2.7.7.2
   H(+) + ATP + flavin mononucleotide <-> diphosphate(3-) + FAD  (intracellular)
   Genes: ECO55CA74_00125

2. GTP 7,8-8,9-dihydrolase (diphosphate-forming), EC 3.5.4.25
   3 H2O + GTP <-> 2 H(+) + diphosphate(3-) + formate + 2,5-diamino-4-hydroxy-6-(5-phosphonatoribosylamino)pyrimidine(3-)  (intracellular)
   Genes: ECO55CA74_07875

3. 2,5-Diamino-6-hydroxy-4-(5-phosphoribosylamino)-pyrimidine 2-aminohydrolase, EC 3.5.4.26
   H(+) + H2O + 2,5-diamino-4-hydroxy-6-(5-phosphonatoribosylamino)pyrimidine(3-) <-> NH4(+) + 5-amino-6-(5-phospho-D-ribosylamino)uracil  (intracellular)
   Genes: ECO55CA74_02545

4. 5-amino-6-(5-phosphoribitylamino)uracil:NADP+ 1'-oxidoreductase, EC 1.1.1.193
   H(+) + 5-amino-6-(5-phospho-D-ribosylamino)uracil + NADPH <-> 5-amino-6-(5-phospho-D-ribitylamino)uracil + NADP(+)  (intracellular)
   Genes: ECO55CA74_02545

5. FMNH2:NADP+ oxidoreductase, EC 1.5.1.-, 1.5.1.29, 1.5.1.38, 1.5.1.39
   2 H(+) + flavin mononucleotide + NADPH <-> FMNH2 + NADP(+)  (intracellular)
   Genes: ECO55CA74_05715 or ECO55CA74_22255

6. FMNH2:NAD+ oxidoreductase, EC 1.5.1.-, 1.5.1.29, 1.5.1.39, 1.5.1.41, 1.5.1.42
   2 H(+) + NADH(2-) + flavin mononucleotide <-> FMNH2 + NAD(+)  (intracellular)
   Genes: ECO55CA74_22255 or ECO55CA74_05715

7. D-ribulose 5-phosphate formate-lyase (L-3,4-dihydroxybutan-2-one 4-phosphate-forming), EC 4.1.99.12
   H(+) + 1-deoxy-L-glycero-tetrulose 4-phosphate + formate <-> D-ribulose 5-phosphate(2-)  (intracellular)
   Genes: ECO55CA74_17960

8. riboflavin-5-phosphate phosphohydrolase (acid optimum), EC 3.1.3.-, 3.1.3.2
   H2O + flavin mononucleotide <-> riboflavin + phosphate  (intracellular)
   Genes: ECO55CA74_05935 or ECO55CA74_23370

9. ATP:riboflavin 5'-phosphotransferase, EC 2.7.1.26
   H(+) + flavin mononucleotide + ADP <-> riboflavin + ATP  (intracellular)
   Genes: ECO55CA74_00125

10. 6,7-Dimethyl-8-(1-D-ribityl)lumazine:6,7-dimethyl-8-(1-D-ribityl)lumazine 2,3-butanediyltransferase, EC 2.5.1.9
   H(+) + riboflavin + 5-amino-6-(D-ribitylamino)uracil <-> H(+) + 2 6,7-dimethyl-8-(1-D-ribityl)lumazine  (intracellular)
   Genes: ECO55CA74_10115

11. 5-amino-6-(D-ribitylamino)uracil butanedionetransferase, EC 2.5.1.78, 2.5.1.9
   H(+) + 6,7-dimethyl-8-(1-D-ribityl)lumazine + 2 H2O + phosphate <-> H(+) + 1-deoxy-L-glycero-tetrulose 4-phosphate + 5-amino-6-(D-ribitylamino)uracil  (intracellular)
   Genes: ECO55CA74_02550

12. CTP:riboflavin 5'-phosphotransferase, EC 2.7.1.161
   H(+) + CDP + flavin mononucleotide <-> riboflavin + CTP(3-)  (intracellular)
   Genes: ECO55CA74_00125

Subsystem: Riboflavin metabolism